A KEGG organism pathway
Organism: Zymomonas mobilis subsp. mobilis ATCC 29191 (Prokaryotes > Bacteria > Alphaproteobacteria > Zymomonas)
Derived from the reference map by orthology, which does not show that the pathway is active here.

Reactions
  L-Asparaginyl-tRNA(Asn) => L-Aspartyl-tRNA(Asn). L-Asparaginyl-tRNA(Asn) + L-Glutamate + Orthophosphate + ADP <=> L-Aspartyl-tRNA(Asn) + L-Glutamine + ATP + H2O (R04212, EC 6.3.5.6). Catalysed by aspartyl-tRNA(Asn)/glutamyl-tRNA(Gln) amidotransferase subunit A: ZZ6_0510; aspartyl-tRNA(Asn)/glutamyl-tRNA(Gln) amidotransferase subunit B: ZZ6_0511; aspartyl-tRNA(Asn)/glutamyl-tRNA(Gln) amidotransferase subunit C: ZZ6_0509.
  Glutaminyl-tRNA => L-Glutamyl-tRNA(Gln). Glutaminyl-tRNA + L-Glutamate + Orthophosphate + ADP <=> L-Glutamyl-tRNA(Gln) + L-Glutamine + ATP + H2O (R03905, EC 6.3.5.7). Catalysed by aspartyl-tRNA(Asn)/glutamyl-tRNA(Gln) amidotransferase subunit A: ZZ6_0510; aspartyl-tRNA(Asn)/glutamyl-tRNA(Gln) amidotransferase subunit B: ZZ6_0511; aspartyl-tRNA(Asn)/glutamyl-tRNA(Gln) amidotransferase subunit C: ZZ6_0509.
  L-Glutamate => L-Glutamyl-tRNA(Glu). tRNA(Glu) + L-Glutamate + ATP <=> L-Glutamyl-tRNA(Glu) + Diphosphate + AMP (R05578, EC 6.1.1.17). Catalysed by glutamyl-tRNA synthetase: ZZ6_0400, ZZ6_1211.

Other genes on the map
  ZZ6_R0041: tRNA-Ala [K14218]
  ZZ6_R0047: tRNA-Ala [K14218]
  ZZ6_R0051: tRNA-Ala [K14218]
  ZZ6_R0052: tRNA-Ala [K14218]
  ZZ6_R0056: tRNA-Ala [K14218]
  ZZ6_R0010: tRNA-Arg [K14219]
  ZZ6_R0017: tRNA-Arg [K14219]
  ZZ6_R0022: tRNA-Arg [K14219]
  ZZ6_R0038: tRNA-Arg [K14219]
  ZZ6_R0001: tRNA-Asn [K14220]
  ZZ6_R0028: tRNA-Asp [K14221]
  ZZ6_R0035: tRNA-Cys [K14222]
  ZZ6_R0015: tRNA-Gln [K14223]
  ZZ6_R0016: tRNA-Gln [K14223]
  ZZ6_R0029: tRNA-Gln [K14223]
  ZZ6_R0002: tRNA-Glu [K14224]
  ZZ6_R0033: tRNA-Glu [K14224]
  ZZ6_R0005: tRNA-Gly [K14225]
  ZZ6_R0013: tRNA-Gly [K14225]
  ZZ6_R0037: tRNA-Gly [K14225]
  ZZ6_R0003: tRNA-His [K14226]
  ZZ6_R0040: tRNA-Ile [K14227]
  ZZ6_R0046: tRNA-Ile [K14227]
  ZZ6_R0055: tRNA-Ile [K14227]
  ZZ6_R0006: tRNA-Leu [K14228]
  ZZ6_R0007: tRNA-Leu [K14228]
  ZZ6_R0014: tRNA-Leu [K14228]
  ZZ6_R0024: tRNA-Leu [K14228]
  ZZ6_R0053: tRNA-Lys [K14229]
  ZZ6_R0060: tRNA-Lys [K14229]
  ZZ6_R0004: tRNA-Met [K14230]
  ZZ6_R0008: tRNA-Met [K14230]
  ZZ6_R0044: tRNA-Met [K14230]
  ZZ6_R0050: tRNA-Met [K14230]
  ZZ6_R0059: tRNA-Met [K14230]
  ZZ6_R0012: tRNA-Phe [K14231]
  ZZ6_R0031: tRNA-Pro [K14232]
  ZZ6_R0036: tRNA-Pro [K14232]
  ZZ6_R0062: tRNA-Pro [K14232]
  ZZ6_R0020: tRNA-Ser [K14233]
  ZZ6_R0026: tRNA-Ser [K14233]
  ZZ6_R0027: tRNA-Ser [K14233]
  ZZ6_R0061: tRNA-Ser [K14233]
  ZZ6_R0011: tRNA-Thr [K14234]
  ZZ6_R0018: tRNA-Thr [K14234]
  ZZ6_R0063: tRNA-Thr [K14234]
  ZZ6_R0021: tRNA-Trp [K14235]
  ZZ6_R0032: tRNA-Tyr [K14236]
  ZZ6_R0023: tRNA-Val [K14237]
  ZZ6_R0030: tRNA-Val [K14237]
  ZZ6_R0064: tRNA-Val [K14237]

This pathway is Aminoacyl-tRNA biosynthesis - Zymomonas mobilis subsp. mobilis ATCC 29191.
KEGG pathway zmb00970
Class: Genetic Information Processing > Translation
